Coprococcus_catus_GD7_fna_assembly_RAST_fbamodel_SEED_model (hzauzqy/Exogenous-Nutrients): Valine, leucine and isoleucine biosynthesis
Organism: Pseudocoprococcus catus
10 reactions and 13 genes.
The model file names no subsystems; reactions are grouped by the subsystem or pathway that their identifiers have in BiGG, VMH, KEGG or MetaCyc, so a group may be only a fragment of its pathway.

- Acetyl-CoA + H2O + 3-Methyl-2-oxobutanoate -> H+ + CoA + 2-Isopropylmalate in the cytosol_0. acetyl CoA 3 methyl 2 oxobutanoate C acetyltransferase thioester hydrolysing carboxymethyl forming (EC 2.3.3.13, 4.1.3.12), encoded by COBRAProtein278 or COBRAProtein277.
- 2-Isopropylmalate <-> H2O + 2-Isopropylmaleate in the cytosol_0. 2-Isopropylmalate hydro-lyase (EC 4.2.1.33), encoded by COBRAProtein575 or COBRAProtein577 or ((COBRAProtein574 or COBRAProtein576) and (COBRAProtein575 or COBRAProtein577)) or COBRAProtein576 or COBRAProtein574.
- 3-Isopropylmalate <-> H2O + 2-Isopropylmaleate in the cytosol_0. 3-Isopropylmalate hydro-lyase (EC 4.2.1.33), encoded by COBRAProtein577 or COBRAProtein575 or ((COBRAProtein577 or COBRAProtein575) and (COBRAProtein574 or COBRAProtein576)) or COBRAProtein574 or COBRAProtein576.
- NADP + 2,3-Dihydroxy-3-methylvalerate <-> H+ + NADPH + (R)-3-Hydroxy-3-methyl-2-oxopentanoate in the cytosol_0. 2 3 Dihydroxy 3 methylpentanoate NADP plus oxidoreductase isomerizing (EC 1.1.1.86), encoded by COBRAProtein400.
- NAD + 3-Isopropylmalate <-> H+ + NADH + 2-isopropyl-3-oxosuccinate in the cytosol_0. 3-Isopropylmalate:NAD+ oxidoreductase (EC 1.1.1.85), encoded by COBRAProtein578.
- H+ + 2-isopropyl-3-oxosuccinate -> CO2 + 4MOP in the cytosol_0. 2-Oxo-4-methyl-3-carboxypentanoate decarboxylation, encoded by unknown gene.
- 2,3-Dihydroxy-3-methylvalerate -> H2O + 3MOP in the cytosol_0. 2 3 Dihydroxy 3 methylpentanoate hydro lyase (EC 4.2.1.9), encoded by COBRAProtein223.
- CO2 + NADH + 2-Oxobutyrate <-> NAD + D-erythro-3-Methylmalate in the cytosol_0. 2R 3S 3 methylmalate NAD plus oxidoreductase (EC 1.1.1.85), encoded by COBRAProtein578.
- NADP + 2,3-Dihydroxy-isovalerate <-> H+ + NADPH + 2-Oxo-3-hydroxyisovalerate in the cytosol_0. 2 3 Dihydroxy 3 methylbutanoate NADP plus oxidoreductase isomerizing (EC 1.1.1.86), encoded by COBRAProtein400.
- H+ + Pyruvate + 2-Oxobutyrate -> CO2 + 2-Aceto-2-hydroxybutanoate in the cytosol_0. pyruvate 2 oxobutanoate acetaldehydetransferase decarboxylating (EC 2.2.1.6), encoded by COBRAProtein98 or COBRAProtein97 or COBRAProtein96 or COBRAProtein99.

Genes: COBRAProtein278, COBRAProtein277, COBRAProtein400, COBRAProtein577, COBRAProtein575, COBRAProtein574, COBRAProtein576, COBRAProtein578, COBRAProtein223, COBRAProtein98, COBRAProtein97, COBRAProtein96, COBRAProtein99